SRR22360818_bin.16 (ParkinsonLab/Chicken_microbiome): L-asparagine biosynthesis III (tRNA-dependent)
Organism: an organism or community that the file does not name
3 reactions and 2 genes.

1. L-Glutamine amidohydrolase (rxn00189_c0), EC 6.3.5.4
   H2O + L-Glutamine -> NH3 + L-Glutamate  (cytosol)
   Genes: k141_10318_2636_1188

2. L-Aspartate:tRNAAsn ligase (AMP-forming) (rxn06433_c0), EC 6.1.1.23
   ATP + L-Aspartate + tRNA(Asn) -> PPi + H+ + AMP + Asp-tRNA(Asn)  (cytosol)
   Genes: k141_55338_1485_1

3. L-Aspartate:tRNA(Asp) ligase (AMP-forming) (rxn06936_c0), EC 6.1.1.23
   ATP + L-Aspartate + tRNA(Asp) <-> PPi + H+ + AMP + L-Aspartyl-tRNA(Asp)  (cytosol)
   Genes: k141_55338_1485_1

Genes: k141_10318_2636_1188, k141_55338_1485_1